Cardiolipin Biosynthesis CL(i-13:0/i-21:0/i-17:0/a-15:0) (SMP0060039, PW060985)

Organism: Homo sapiens
Category: Disease

Summary
Cardiolipin (CL) is an important component of the inner mitochondrial membrane where it constitutes about 20% of the total lipid composition. It is essential for the optimal function of numerous enzymes that are involved in mitochondrial energy metabolism. (Wikipedia) Cardiolipin biosynthesis occurs mainly in the mitochondria, but there also exists an alternative synthesis route for CDP-diacylglycerol that takes place in the endoplasmic reticulum. This second route may supplement this pathway. All membrane-localized enzymes are coloured dark green in the image. First, dihydroxyacetone phosphate (or glycerone phosphate) from glycolysis is used by the cytosolic enzyme glycerol-3-phosphate dehydrogenase [NAD(+)] to synthesize sn-glycerol 3-phosphate. Second, the mitochondrial outer membrane enzyme glycerol-3-phosphate acyltransferase esterifies an acyl-group to the sn-1 position of sn-glycerol 3-phosphate to form 1-acyl-sn-glycerol 3-phosphate (lysophosphatidic acid or LPA). Third, the enzyme 1-acyl-sn-glycerol-3-phosphate acyltransferase converts LPA into phosphatidic acid (PA or 1,2-diacyl-sn-glycerol 3-phosphate) by esterifying an acyl-group to the sn-2 position of the glycerol backbone. PA is then transferred to the inner mitochondrial membrane to continue cardiolipin synthesis. Fourth, magnesium-dependent phosphatidate cytidylyltransferase catalyzes the conversion of PA into CDP-diacylglycerol. Fifth, CDP-diacylglycerol--glycerol-3-phosphate 3-phosphatidyltransferase synthesizes phosphatidylglycerophosphate (PGP). Sixth, phosphatidylglycerophosphatase and protein-tyrosine phosphatase dephosphorylates PGP to form phosphatidylglycerol (PG). Last, cardiolipin synthase catalyzes the synthesis of cardiolipin by transferring a phosphatidyl group from a second CDP-diacylglycerol to PG. It requires a divalent metal cation cofactor. Newly synthesized cardiolipins undergo remodeling, a process carried out by the enzyme tafazzin. A mutated tafazzin gene disrupts this post-synthetic remodeling and causes Barth syndrome (BTHS), an X-linked human disease (PMID: 16973164). BTHS patients seem to lack acyl specificity and consequently, many potential cardiolipin species can exist (PMID: 16226238).

Reactions
1. NADH + Dihydroxyacetone phosphate + Hydrogen Ion => NAD + Glycerol 3-phosphate; catalysed by Glycerol-3-phosphate dehydrogenase [NAD(+)], cytoplasmic (GPD1)
2. Isotridecanoyl-CoA + Glycerol 3-phosphate => Coenzyme A + LPA(i-13:0/0:0); catalysed by Glycerol-3-phosphate acyltransferase 1, mitochondrial (GPAM)
3. LPA(i-13:0/0:0) + Isoheneicosanoyl-CoA => Coenzyme A + PA(i-13:0/i-21:0); catalysed by 1-acyl-sn-glycerol-3-phosphate acyltransferase epsilon (AGPAT5)
4. Cytidine triphosphate + PA(i-13:0/i-21:0) => CDP-DG(i-13:0/i-21:0) + Pyrophosphate; catalysed by Phosphatidate cytidylyltransferase 2 (CDS2); EC 2.7.7.41
5. CDP-DG(i-13:0/i-21:0) + Glycerol 3-phosphate => Cytidine monophosphate + PGP(i-13:0/i-21:0); catalysed by CDP-diacylglycerol--glycerol-3-phosphate 3-phosphatidyltransferase, mitochondrial (PGS1); EC 2.7.8.5
6. PGP(i-13:0/i-21:0) + Water => PG(i-13:0/i-21:0) + Phosphate; catalysed by Phosphatidylglycerophosphatase and protein-tyrosine phosphatase 1 (PTPMT1)
7. CDP-DG(i-17:0/a-15:0) + PG(i-13:0/i-21:0) => Cytidine monophosphate + CL(i-13:0/i-21:0/i-17:0/a-15:0); catalysed by Cardiolipin synthase (CRLS1)

Linked pathways
Glycolysis via Dihydroxyacetone phosphate

Proteins
Phosphatidate cytidylyltransferase 2 (CDS2, O95674); Cardiolipin synthase (CRLS1, Q9UJA2); CDP-diacylglycerol--glycerol-3-phosphate 3-phosphatidyltransferase, mitochondrial (PGS1, Q32NB8); Glycerol-3-phosphate acyltransferase 1, mitochondrial (GPAM, Q9HCL2); Glycerol-3-phosphate dehydrogenase [NAD(+)], cytoplasmic (GPD1, P21695); Phosphatidylglycerophosphatase and protein-tyrosine phosphatase 1 (PTPMT1, Q8WUK0); 1-acyl-sn-glycerol-3-phosphate acyltransferase epsilon (AGPAT5, Q9NUQ2)

Metabolites
CDP-DG(i-13:0/i-21:0); CDP-DG(i-17:0/a-15:0); CL(i-13:0/i-21:0/i-17:0/a-15:0); Coenzyme A; Cytidine monophosphate; Cytidine triphosphate; Dihydroxyacetone phosphate; Glycerol 3-phosphate; Hydrogen Ion; Isoheneicosanoyl-CoA; Isotridecanoyl-CoA; LPA(i-13:0/0:0); NAD; NADH; PA(i-13:0/i-21:0); PG(i-13:0/i-21:0); PGP(i-13:0/i-21:0); Phosphate; Pyrophosphate; Water

References
PMID 16678169, PMID 21173190, PMID 22409430, PMID 18238778, PMID 16460752, PMID 24549054, PMID 7772607, PMID 14702039, PMID 17974005